AGORA2 Streptococcus pneumoniae 2070035: Urea cycle
Organism: Streptococcus pneumoniae 2070035
4 reactions and 2 genes.

reaction | equation | compartment | EC | gene rule | PMID
L-Glutamate 5-Semialdehyde Dehydratase (Spontaneous) | L-Glutamate 5-semialdehyde -> 1-Pyrroline-5-carboxylate + Water + proton | cytosol | - | - | -
ornithine carbamoyltransferase | Carbamoyl phosphate + Ornithine <-> L-citrulline + proton + hydrogenphosphate | cytosol | 2.1.3.3 | 914131.3.2052_21.peg | -
Ornithine Decarboxylase | proton + Ornithine -> Carbon dioxide + Putrescine | cytosol | 4.1.1.17 | - | -
Spermidine Synthase | S-Adenosylmethioninamine + Putrescine -> 5-Methylthioadenosine + proton + Spermidine | cytosol | 2.5.1.16 | AMCSP03_RS08150 | -

Genes: 914131.3.2052_21.peg, AMCSP03_RS08150